Cardiolipin Biosynthesis CL(10:0/15:1(9Z)/15:1(9Z)/28:1(11Z)) (PW005061)

Organism: Saccharomyces cerevisiae S288C
Source: YMDB

Reactions of these enzymes among the pathway's metabolites
1. PA(10:0/15:1(9Z)) + Hydrogen Ion + Cytidine triphosphate => Pyrophosphate + CDP-DG(10:0/15:1(9Z)); enzyme: Phosphatidate cytidylyltransferase (CDS1), Phosphatidate cytidylyltransferase, mitochondrial (TAM41)
2. CDP-DG(10:0/15:1(9Z)) + Glycerol 3-phosphate => PGP(16:0/16:0) + Hydrogen Ion + Cytidine monophosphate; enzyme: CDP-diacylglycerol--glycerol-3-phosphate 3-phosphatidyltransferase (PGS1)
3. PGP(16:0/16:0) + water => phosphate + PG(16:0/16:0); enzyme: Phosphatidylglycerophosphatase GEP4, mitochondrial (GEP4)
4. PG(16:0/16:0) + CDP-DG(15:1(9Z)/28:1(11Z)) => Cytidine monophosphate + Hydrogen Ion + CL(10:0/15:1(9Z)/15:1(9Z)/28:1(11Z)); enzyme: Cardiolipin synthase (CRD1)
5. CL(10:0/15:1(9Z)/15:1(9Z)/28:1(11Z)) => 1-MLCL(0:0/10:0/15:1(9Z)/15:1(9Z)); enzyme: Cld1p (N1P9W4)
6. 2-MLCL(10:0/15:1(9Z)/15:1(9Z)/0:0) => CL(10:0/15:1(9Z)/15:1(9Z)/28:1(11Z)); enzyme: Taz1p (N1NWI7)

Proteins
Probable 1-acyl-sn-glycerol-3-phosphate acyltransferase (SLC1, YDL052C, P33333); Glycerol-3-phosphate O-acyltransferase 1 (GPT1, YBL011W, P32784); Glycerol-3-phosphate O-acyltransferase 2 (GPT2, YKR067W, P36148); Lysophospholipid acyltransferase (ALE1, YOR175C, Q08548); CDP-diacylglycerol--glycerol-3-phosphate 3-phosphatidyltransferase (PGS1, YCL004W, P25578); Phosphatidate cytidylyltransferase (CDS1, YBR029C, P38221); Cardiolipin synthase (CRD1, YDL142C, Q07560); Lipase 5 (TGL5, YOR081C, Q12043); Lipase 4 (TGL4, YKR089C, P36165); Phosphatidylglycerophosphatase GEP4, mitochondrial (GEP4, YHR100C, P38812); Taz1p (N1NWI7); Cld1p (N1P9W4); Mitochondrial distribution and morphology protein 35 (MDM35, YKL053C-A, O60200); Mitochondrial distribution and morphology protein 10 (MDM10, YAL010C, P18409); Maintenance of mitochondrial morphology protein 1 (MMM1, YLL006W, P41800); Mitochondrial distribution and morphology protein 34 (MDM34, YGL219C, P53083); Phosphatidate cytidylyltransferase, mitochondrial (TAM41, YGR046W, P53230); Protein UPS1, mitochondrial (UPS1, YLR193C, Q05776); Lysophosphatidic acid:oleoyl-CoA acyltransferase 1 (LOA1, YPR139C, Q06508); Mitochondrial distribution and morphology protein 12 (MDM12, YOL009C, Q92328)

Metabolites
Coenzyme A; Glycerol 3-phosphate; Pyrophosphate; LPA(16:0/0:0); Cytidine triphosphate; Palmityl-CoA; Dihydroxyacetone phosphate; Cytidine monophosphate; NADPH; NADP; hexadec-2-enoyl-CoA; palmitoyl-CoA; hydron; water; phosphate; PA(16:0/16:1(9Z)); CL(10:0/15:1(9Z)/15:1(9Z)/28:1(11Z)); 1-MLCL(0:0/10:0/15:1(9Z)/15:1(9Z)); 2-MLCL(10:0/15:1(9Z)/15:1(9Z)/0:0); CDP-DG(10:0/15:1(9Z)); CDP-DG(15:1(9Z)/28:1(11Z)); PA(10:0/15:1(9Z)); PGP(16:0/16:0); PG(16:0/16:0); Glycerone phosphate